One subsystem of Bacillus_thermoamylovorans (opencobra/cobratoolbox), a genome-scale metabolic model of Caldibacillus thermoamylovorans: 18 reactions and 13 genes.

- 8 H2O + starch, structure 1 (1,6-{7[1,4-Glc], 4[1,4-Glc]}) → 8 D-glucose + starch, structure 2 (1,6-{2[1,4-Glc], [1,4-Glc]}) in the extracellular space. Alpha-Amylase, Extracellular (Strch1 -> Strch2), no gene assigned.
- H2O + starch, structure 2 (1,6-{2[1,4-Glc], [1,4-Glc]}) → D-glucose + Maltose in the extracellular space. Oligo-1, 6-Glucosidase (Strch2 ->Strch3), Extracellular, no gene assigned.
- glycogen, structure 2 (glycogenin-1,6-{7[1,4-Glc], 4[1,4-Glc]}) + 8 H2O → 8 D-glucose + glycogen, structure 4 (glycogenin-1,6-{2[1,4-Glc], [1,4-Glc]}) in the extracellular space. Alpha-Amylase, Extracellular (Glygn2 -> Glygn4), no gene assigned.
- glycogen, structure 4 (glycogenin-1,6-{2[1,4-Glc], [1,4-Glc]}) + H2O → D-glucose + glycogen, structure 5 (glycogenin-2[1,4-Glc]) in the extracellular space. Oligo-1, 6-Glucosidase (Glygn4 -> Glygn5), Extracellular, no gene assigned.
- glycogen, structure 5 (glycogenin-2[1,4-Glc]) + H2O → Tyr-194 of apo-glycogenin protein (primer for glycogen synthesis) + Maltose in the extracellular space. Glucoamylase, Extracellular (Glygn5 -> Malt), no gene assigned.
- cellobiose + H2O → 2 D-glucose in the cytosol. 1,4-beta-D-Glucan glucohydrolase (EC 3.2.1.21, 3.2.1.74), encoded by g.239847.CDS.3425 or g.239847.CDS.367 or g.239847.CDS.195.
- H2O + alpha-Methyl-D-glucoside ⇌ D-glucose + methanol in the cytosol. beta-glucosidase (methyl-alpha-D-glucoside), encoded by g.239847.CDS.195 or g.239847.CDS.3425 or g.239847.CDS.367.
- H2O + beta-Methylglucoside ⇌ D-glucose + methanol in the cytosol. beta-glucosidase, encoded by g.239847.CDS.3425 or g.239847.CDS.367 or g.239847.CDS.195.
- Maltose + phosphate ⇌ beta D-Glucose 1-phosphate + D-glucose in the cytosol. Maltose phosphorylase, encoded by (g.239847.CDS.207 or g.239847.CDS.3364 or g.239847.CDS.3432) and (g.239847.CDS.3364 or g.239847.CDS.3432 or g.239847.CDS.207).
- phosphate + Trehalose ⇌ beta D-Glucose 1-phosphate + D-glucose in the cytosol. alpha,alpha-Trehalose:orthophosphate beta-D-glucosyltransferase, encoded by (g.239847.CDS.3432 or g.239847.CDS.3364 or g.239847.CDS.207) and (g.239847.CDS.3432 or g.239847.CDS.3364 or g.239847.CDS.207).
- cellobiose + H2O ⇌ 2 beta D-glucose in the cytosol. 1,4-beta-D-Glucan glucohydrolase, reversible, encoded by g.239847.CDS.3425 or g.239847.CDS.367 or g.239847.CDS.195.
- H2O + Sucrose 6-phosphate → D-Fructose + D-Glucose 6-phosphate in the cytosol. beta-fructofuranosidase (EC 3.2.1.26), no gene assigned.
- Glycogen + phosphate → D-Glucose 1-phosphate in the cytosol. glycogen phosphorylase, encoded by g.239847.CDS.1811.
- 3-Phospho-D-glyceroyl phosphate + D-Glucose 1-phosphate ⇌ 3-Phospho-D-glycerate + Alpha-D-Glucose 1,6-bisphosphate in the cytosol. 3 phospho D glyceroyl phosphate alpha D glucose 1 phosphate 6 phosphotransferase, encoded by g.239847.CDS.2396.
- H2O + Maltose 6-phosphate → D-Glucose 6-phosphate + D-glucose in the cytosol. maltose-6-phosphate hydrolase, no gene assigned.
- Trehalose ⇌ Maltose in the cytosol. maltose trehalose isomerase (EC 5.4.99.16), encoded by g.239847.CDS.3409 or g.239847.CDS.2405 or g.239847.CDS.2711.
- H2O + Maltose → 2 D-glucose in the cytosol. Alpha-Glucosidase (EC 3.2.1.20), encoded by g.239847.CDS.3465.
- H2O + alpha,alpha-Trehalose 6-phosphate → D-Glucose 6-phosphate + D-glucose in the cytosol. trehalose-6-phosphate hydrolase (EC 3.2.1.122, 3.2.1.93), encoded by g.239847.CDS.1560.

Subsystem: Starch and sucrose metabolism